One subsystem of Lachnobacterium_bovis_NK4B19_[LacbovNK4B19_FD]-draft (thh32/MiMiC2), a genome-scale metabolic model of Lachnobacterium bovis NK4B19: 33 reactions.

1. Butanoate:CoA ligase (AMP-forming), EC 6.2.1.3
   ATP + CoA + Butyrate => PPi + H+ + AMP + Butyryl-CoA  (cytosol)

2. Palmitate:CoA ligase (AMP-forming), EC 6.2.1.3
   ATP + CoA + Palmitate => PPi + H+ + AMP + Palmitoyl-CoA  (cytosol)

3. FACOAL140(ISO), EC 6.2.1.3
   ATP + CoA + fa1 => PPi + AMP + fa1coa  (cytosol)

4. FACOAL150(anteiso), EC 6.2.1.3
   ATP + CoA + fa4 => PPi + AMP + fa4coa  (cytosol)

5. FACOAL150(ISO), EC 6.2.1.3
   ATP + CoA + fa3 => PPi + AMP + fa3coa  (cytosol)

6. FACOAL160(ISO), EC 6.2.1.3
   ATP + CoA + fa6 => PPi + AMP + fa6coa  (cytosol)

7. FACOAL170(anteiso), EC 6.2.1.3
   ATP + CoA + fa12 => PPi + AMP + fa12coa  (cytosol)

8. FACOAL170(ISO), EC 6.2.1.3
   ATP + CoA + fa11 => PPi + AMP + fa11coa  (cytosol)

9. acyl-coenzyme A ligase, EC 6.2.1.3
   ATP + CoA + Myristic acid => PPi + H+ + AMP + Myristoyl-CoA  (cytosol)

10. fatty-acid-CoA ligase (decanoate transport via vectoral Co-A coupling), EC 6.2.1.3
   ATP [cytosol] + CoA [cytosol] + H+ [extracellular space] + Decanoate [extracellular space] => PPi [cytosol] + 2 H+ [cytosol] + AMP [cytosol] + Decanoyl-CoA [cytosol]

11. fatty-acid-CoA ligase (dodecanoate transport via vectoral Co-A coupling), EC 6.2.1.3
   ATP [cytosol] + CoA [cytosol] + H+ [extracellular space] + ddca [extracellular space] => PPi [cytosol] + 2 H+ [cytosol] + AMP [cytosol] + Lauroyl-CoA [cytosol]

12. fatty-acid-CoA ligase (tetradecanoate transport via vectoral Co-A coupling), EC 6.2.1.3
   ATP [cytosol] + CoA [cytosol] + H+ [extracellular space] + Myristic acid [extracellular space] => PPi [cytosol] + 2 H+ [cytosol] + AMP [cytosol] + Myristoyl-CoA [cytosol]

13. fatty-acid-CoA ligase (tetradecenoate transport via vectoral Co-A coupling), EC 6.2.1.3
   ATP [cytosol] + CoA [cytosol] + H+ [extracellular space] + tetradecenoate [extracellular space] => PPi [cytosol] + H+ [cytosol] + AMP [cytosol] + Tetradecenoyl-CoA [cytosol]

14. fatty-acid-CoA ligase (hexadecanoate transport via vectoral Co-A coupling), EC 6.2.1.3
   ATP [cytosol] + CoA [cytosol] + H+ [extracellular space] + Palmitate [extracellular space] => PPi [cytosol] + 2 H+ [cytosol] + AMP [cytosol] + Palmitoyl-CoA [cytosol]

15. fatty-acid-CoA ligase (hexadecenoate transport via vectoral Co-A coupling), EC 6.2.1.3
   ATP [cytosol] + CoA [cytosol] + H+ [extracellular space] + hexadecenoate [extracellular space] => PPi [cytosol] + H+ [cytosol] + AMP [cytosol] + Hexadecenoyl-CoA [cytosol]

16. fatty-acid-CoA ligase (octadecanoate transport via vectoral Co-A coupling), EC 6.2.1.3
   ATP [cytosol] + CoA [cytosol] + H+ [extracellular space] + ocdca [extracellular space] => PPi [cytosol] + 2 H+ [cytosol] + AMP [cytosol] + strcoa [cytosol]

17. fatty-acid-CoA ligase (octadecenoate transport via vectoral Co-A coupling), EC 6.2.1.3
   ATP [cytosol] + CoA [cytosol] + H+ [extracellular space] + octadecenoate [extracellular space] => PPi [cytosol] + H+ [cytosol] + AMP [cytosol] + Octadecenoyl-CoA [cytosol]

18. fatty-acid-CoA ligase (hexanoate transport via vectoral Co-A coupling), EC 6.2.1.3
   ATP [cytosol] + CoA [cytosol] + H+ [extracellular space] + Hexanoate [extracellular space] => PPi [cytosol] + 2 H+ [cytosol] + AMP [cytosol] + Hexanoyl-CoA [cytosol]

19. fatty-acid-CoA ligase (octanoate transport via vectoral Co-A coupling), EC 6.2.1.3
   ATP [cytosol] + CoA [cytosol] + H+ [extracellular space] + octanoate [extracellular space] => PPi [cytosol] + 2 H+ [cytosol] + AMP [cytosol] + Octanoyl-CoA [cytosol]

20. octanoyl-CoA ligase, EC 6.2.1.3
   ATP + CoA + octanoate => PPi + H+ + AMP + Octanoyl-CoA  (cytosol)

21. fatty-acid--CoA ligase (octadecynoate), EC 6.2.1.3
   ATP + CoA + octadecynoate => PPi + AMP + Octadecynoyl-CoA  (cytosol)

22. acyl-coenzyme A ligase, EC 6.2.1.3
   ATP + CoA + ocdca => PPi + H+ + AMP + strcoa  (cytosol)

23. acyl-coenzyme A ligase, EC 6.2.1.3
   ATP + CoA + ddca => PPi + H+ + AMP + Lauroyl-CoA  (cytosol)

24. fatty-acid--CoA ligase (decanoate), peroxisomal, EC 6.2.1.3
   ATP + CoA + Decanoate => PPi + H+ + AMP + Decanoyl-CoA  (cytosol)

25. fatty-acid--CoA ligase (Iso-C16:1), EC 6.2.1.3
   ATP + CoA + Fatty acid (Iso-C16:1) <=> PPi + H+ + AMP + Iso-C16:1 CoA  (cytosol)

26. fatty-acid--CoA ligase (anteiso-C17:1), EC 6.2.1.3
   ATP + CoA + Fatty acid (Anteiso-C17:1) <=> PPi + H+ + AMP + Anteiso-C17:1 CoA  (cytosol)

27. fatty-acid--CoA ligase (Iso-C17:1), EC 6.2.1.3
   ATP + CoA + Fatty acid (Iso-C17:1) <=> PPi + H+ + AMP + Iso-C17:1 CoA  (cytosol)

28. fatty-acid--CoA ligase (Iso-C14:0), EC 6.2.1.3
   ATP + CoA + fa1 => PPi + AMP + Iso-C14:0 CoA  (cytosol)

29. fatty-acid--CoA ligase (anteiso-C15:0), EC 6.2.1.3
   ATP + CoA + fa4 => PPi + AMP + Anteiso-C15:0 CoA  (cytosol)

30. fatty-acid--CoA ligase (Iso-C15:0), EC 6.2.1.3
   ATP + CoA + fa3 => PPi + AMP + Iso-C15:0 CoA  (cytosol)

31. fatty-acid--CoA ligase (Iso-C16:0), EC 6.2.1.3
   ATP + CoA + fa6 => PPi + AMP + Iso-C16:0 CoA  (cytosol)

32. fatty-acid--CoA ligase (Iso-C17:0), EC 6.2.1.3
   ATP + CoA + fa11 => PPi + AMP + Iso-C17:0 CoA  (cytosol)

33. acyl coa transferase (c18:1(c9)), EC 6.2.1.3
   ATP + CoA + Oleate => PPi + H+ + AMP + cis-octadec-9-enoyl-coa  (cytosol)

Subsystem: phosphatidylcholine acyl editing